One subsystem of Anaerococcus_3 (cgj-tang/MAMBO_MCMC_run), a genome-scale metabolic model of an organism or community that the file does not name: 3 reactions and 1 gene.
The model file names no subsystems; reactions are grouped by the subsystem or pathway that their identifiers have in BiGG, VMH, KEGG or MetaCyc, so a group may be only a fragment of its pathway.

1. rxn03012, EC 3.5.99.-
   L-2-Amino-6-oxopimelate => H2O + H+ + tetrahydrodipicolinate  (cytosol_0)
   Genes: unknown gene

2. UDP-N-acetylmuramoyl-L-alanyl-D-glutamate:meso-2,6-, EC 6.3.2.13
   ATP + meso-2,6-Diaminopimelate + UDP-N-acetylmuramoyl-L-alanyl-D-glutamate => ADP + Phosphate + H+ + UDP-N-acetylmuramoyl-L-alanyl-D-gamma-glutamyl-meso-2-6-diaminopimelate  (cytosol_0)
   Genes: unknown gene

3. UDP-N-acetylmuramoyl-L-alanyl-D-glutamyl-meso-2,6-, EC 6.3.2.10, 6.3.2.15
   ATP + Ala-Ala + UDP-N-acetylmuramoyl-L-alanyl-D-gamma-glutamyl-meso-2-6-diaminopimelate => ADP + Phosphate + H+ + UDP-N-acetylmuramoyl-L-alanyl-D-glutamyl-6-carboxy-L-lysyl-D-alanyl- D-alanine  (cytosol_0)
   Genes: kb|g.1980.peg.594

Subsystem: Lysine biosynthesis